B. fragilis ATCC 25285 (complicatedZ/CGP): D-Glutamine and D-glutamate metabolism
Organism: an organism or community that the file does not name
3 reactions and 3 genes.
The model file names no subsystems; reactions are grouped by the subsystem or pathway that their identifiers have in BiGG, VMH, KEGG or MetaCyc, so a group may be only a fragment of its pathway.

1. UDP-N-acetylmuramate:L-alanine ligase (ADP-forming) (rxn02286_c0), EC 6.3.2.8
   ATP + L-Alanine + UDP-MurNAc => ADP + Phosphate + H+ + UDP-N-acetylmuramoyl-L-alanine  (cytosol)
   Genes: IDFEBDIA_00245

2. UDP-N-acetylmuramoyl-L-alanine:D-glutamate ligase(ADP-forming) (rxn02008_c0), EC 6.3.2.9
   ATP + D-Glutamate + UDP-N-acetylmuramoyl-L-alanine => ADP + Phosphate + H+ + UDP-N-acetylmuramoyl-L-alanyl-D-glutamate  (cytosol)
   Genes: IDFEBDIA_00248

3. glutamate racemase (rxn00193_c0), EC 5.1.1.3
   L-Glutamate <=> D-Glutamate  (cytosol)
   Genes: IDFEBDIA_00426